Cardiolipin Biosynthesis CL(18:1(9Z)/22:6(4Z,7Z,10Z,13Z,16Z,19Z)/20:5(5Z,8Z,11Z,14Z,17Z)/22:5(7Z,10Z,13Z,16Z,19Z)) (SMP0216383, PW218076)

Organism: Homo sapiens
Category: Metabolite Pathway / Metabolic

Summary:
Cardiolipin (CL) is an important component of the inner mitochondrial membrane where it constitutes about 20% of the total lipid composition. It is essential for the optimal function of numerous enzymes that are involved in mitochondrial energy metabolism (Wikipedia). Cardiolipin biosynthesis occurs mainly in the mitochondria, but there also exists an alternative synthesis route for CDP-diacylglycerol that takes place in the endoplasmic reticulum. This second route may supplement this pathway. All membrane-localized enzymes are coloured dark green in the image. First, dihydroxyacetone phosphate (or glycerone phosphate) from glycolysis is used by the cytosolic enzyme glycerol-3-phosphate dehydrogenase [NAD(+)] to synthesize sn-glycerol 3-phosphate. Second, the mitochondrial outer membrane enzyme glycerol-3-phosphate acyltransferase esterifies an acyl-group to the sn-1 position of sn-glycerol 3-phosphate to form 1-acyl-sn-glycerol 3-phosphate (lysophosphatidic acid or LPA). Third, the enzyme 1-acyl-sn-glycerol-3-phosphate acyltransferase converts LPA into phosphatidic acid (PA or 1,2-diacyl-sn-glycerol 3-phosphate) by esterifying an acyl-group to the sn-2 position of the glycerol backbone. PA is then transferred to the inner mitochondrial membrane to continue cardiolipin synthesis. Fourth, magnesium-dependent phosphatidate cytidylyltransferase catalyzes the conversion of PA into CDP-diacylglycerol. Fifth, CDP-diacylglycerol--glycerol-3-phosphate 3-phosphatidyltransferase synthesizes phosphatidylglycerophosphate (PGP). Sixth, phosphatidylglycerophosphatase and protein-tyrosine phosphatase dephosphorylates PGP to form phosphatidylglycerol (PG). Last, cardiolipin synthase catalyzes the synthesis of cardiolipin by transferring a phosphatidyl group from a second CDP-diacylglycerol to PG. It requires a divalent metal cation cofactor.

Reactions among these elements:
1. Dihydroxyacetone phosphate + NADH => Glycerol 3-phosphate + NAD; catalysed by Glycerol-3-phosphate dehydrogenase [NAD(+)], cytoplasmic (GPD1)
2. Oleoyl-CoA + Glycerol 3-phosphate => Coenzyme A + LysoPA(18:1(9Z)/0:0); catalysed by Glycerol-3-phosphate acyltransferase (GPAM), glycerol-3-phosphate acyltransferase
3. LysoPA(18:1(9Z)/0:0) + Docosahexaenoyl-CoA => PA(18:1(9Z)/22:6(4Z,7Z,10Z,13Z,16Z,19Z)) + Coenzyme A; catalysed by 1-Acyl-sn-glycerol-3-phosphate acyltransferase epsilon (AGPAT5)
4. Cytidine triphosphate + PA(18:1(9Z)/22:6(4Z,7Z,10Z,13Z,16Z,19Z)) => Pyrophosphate + CDP-DG(18:1(9Z)/22:6(4Z,7Z,10Z,13Z,16Z,19Z)); catalysed by Phosphatidate cytidylyltransferase 2 (CDS2)
5. CDP-DG(18:1(9Z)/22:6(4Z,7Z,10Z,13Z,16Z,19Z)) + Glycerol 3-phosphate => PGP(18:1(9Z)/22:6(4Z,7Z,10Z,13Z,16Z,19Z)) + Cytidine monophosphate; catalysed by CDP-diacylglycerol--glycerol-3-phosphate 3-phosphatidyltransferase, mitochondrial (PGS1)

Proteins:
Glycerol-3-phosphate dehydrogenase [NAD(+)], cytoplasmic (GPD1, P21695); 1-Acyl-sn-glycerol-3-phosphate acyltransferase epsilon (AGPAT5, Q9NUQ2); Phosphatidate cytidylyltransferase 2 (CDS2, O95674); CDP-diacylglycerol--glycerol-3-phosphate 3-phosphatidyltransferase, mitochondrial (PGS1, Q32NB8); Phosphatidylglycerophosphatase and protein-tyrosine phosphatase 1 (PTPMT1, Q8WUK0); Cardiolipin synthase (CRLS1, Q9UJA2); Glycerol-3-phosphate acyltransferase

Genes in the diagram:
GPAM

Metabolites:
CDP-DG(18:1(9Z)/22:6(4Z,7Z,10Z,13Z,16Z,19Z)); Coenzyme A; Cytidine monophosphate; Cytidine triphosphate; Dihydroxyacetone phosphate; Docosahexaenoyl-CoA; Glycerol 3-phosphate; Hydrogen Ion; LysoPA(18:1(9Z)/0:0); NAD; NADH; Oleoyl-CoA; PA(18:1(9Z)/22:6(4Z,7Z,10Z,13Z,16Z,19Z)); PG(16:0/16:0); PGP(18:1(9Z)/22:6(4Z,7Z,10Z,13Z,16Z,19Z)); Phosphate; Pyrophosphate; Water

References:
PMID 16678169, PMID 21173190, PMID 22409430, PMID 18238778, PMID 16460752, PMID 24549054, PMID 7772607, PMID 14702039, PMID 17974005